Andres (Talon-Jost/SynCom): adenosylcobalamin biosynthesis from adenosylcobinamide-GDP I
Organism: an organism or community that the file does not name
6 reactions and 2 genes.

reaction | equation | compartment | EC | gene rule | PMID
rxn02897_c0: Nicotinate-nucleotide:dimethylbenzimidazole phospho-D-ribosyltransferase | Nicotinate ribonucleotide + Dimethylbenzimidazole ⇌ H+ + Niacin + alpha-Ribazole 5'-phosphate | cytosol | 2.4.2.21 | gnl_DSMZ_unitig_0_quiver_consensus_5089269_5088217 | -
rxn03150_c0: alpha-ribazole 5-phosphate phosphatase | H2O + alpha-Ribazole 5'-phosphate → Phosphate + alpha-Ribazole | cytosol | 3.1.3.73 | - | -
rxn03538_c0: Adenosylcobalamin 5'-phosphate synthase | alpha-Ribazole + Adenosylcobinamide-GDP ⇌ H+ + GMP + Calomide | cytosol | 2.7.8.26 | gnl_DSMZ_unitig_0_quiver_consensus_5087640_5086972 | -
rxn10582_c0: Nicotinate-nucleotide 5-hydroxybenzimidazole phosphoribosyltransferase | Nicotinate ribonucleotide + 5-hydroxybenzimidazole → H+ + Niacin + N1-(5-Phospho-alpha-D-ribosyl)-5-hydroxybenzimidazole | cytosol | 2.4.2.21 | gnl_DSMZ_unitig_0_quiver_consensus_5089269_5088217 | -
rxn46006_c0: adenosylcobinamide-GDP ribazoletransferase | Adenosylcobinamide-GDP + N1-(5-Phospho-alpha-D-ribosyl)-5-hydroxybenzimidazole → H+ + GMP + Coalpha-[alpha-(5-hydroxybenzimidazolyl)]-Cobeta-adenosylcobamide 5'-phosphate | cytosol | 2.7.8.26 | gnl_DSMZ_unitig_0_quiver_consensus_5087640_5086972 | -
rxn48494_c0: adenosylcobalamin/?-ribazole phosphatase | H2O + Coalpha-[alpha-(5-hydroxybenzimidazolyl)]-Cobeta-adenosylcobamide 5'-phosphate → Phosphate + Coalpha-[alpha-(5-hydroxybenzimidazolyl)]-Cobeta-adenosylcobamide | cytosol | 3.1.3.73 | - | -

Genes: gnl_DSMZ_unitig_0_quiver_consensus_5089269_5088217, gnl_DSMZ_unitig_0_quiver_consensus_5087640_5086972